AGORA2 Bifidobacterium breve ERR2230051: Plant polysaccharide degradation
Organism: Bifidobacterium breve ERR2230051
11 reactions and 6 genes.

1. Cellotetraose degradation (CELLTTR_DEG)
   Cellotetrose + 3 H2O -> 4 D-glucose  (cytosol)

2. Beta-galactosidase (galactan), assumed extracellular (GALASE_GALe)
   Galactan (ECMDB21653) + 4 H2O -> 4 D-Galactose  (extracellular space)

3. Beta-2-1 fructan degradation, extracellular (KESTOASEe), EC 3.2.1.65
   2 H2O + Kestose (2 fru, 1 glc inulin-type fructo-oligosaccharide) -> 2 D-Fructose + D-glucose  (extracellular space)

4. Beta-2-1 fructan degradation, extracellular (KESTOPTASEe), EC 3.2.1.65
   4 H2O + Kestopentaose (4 fru, 1 glc inulin-type fructo-oligosaccharide) -> 4 D-Fructose + D-glucose  (extracellular space)

5. Beta-2-1 fructan degradation, extracellular (KESTOTTRASEe), EC 3.2.1.65
   3 H2O + Kestotetraose (3 fru, 1 glc inulin-type fructo-oligosaccharide) -> 3 D-Fructose + D-glucose  (extracellular space)

6. a-galactosidase (stachyose) (STYSGH), EC 3.2.1.22
   H2O + Stachyose <-> D-Galactose + Raffinose  (cytosol)
   Genes: ERR2230051.contigs.RAST.CDS.1491 or ERR2230051.contigs.RAST.CDS.86

7. Raffinose galactohydrolase (RAFGH), EC 3.2.1.22
   H2O + Raffinose -> D-Galactose + Sucrose  (cytosol)
   Genes: ERR2230051.contigs.RAST.CDS.1491 or ERR2230051.contigs.RAST.CDS.86

8. sucrose hydrolyzing enzyme (SUCR), EC 3.2.1.26
   H2O + Sucrose -> D-Fructose + D-glucose  (cytosol)
   Genes: ERR2230051.contigs.RAST.CDS.81 or ERR2230051.contigs.RAST.CDS.1041 or ERR2230051.contigs.RAST.CDS.46

9. raffinose hydrolyzing enzyme (RAFH), EC 3.2.1.26
   H2O + Raffinose -> D-Fructose + Melibiose  (cytosol)
   Genes: ERR2230051.contigs.RAST.CDS.658

10. a-galactosidase (melibiose) (GALS3), EC 3.2.1.22
   H2O + Melibiose -> D-Galactose + D-glucose  (cytosol)
   Genes: ERR2230051.contigs.RAST.CDS.86 or ERR2230051.contigs.RAST.CDS.1491

11. Xylotetraose degradation (XYLOTTR_DEG)
   4 H2O + Xylooligosaccharide, xylotetraose -> 4 aldehydo-D-xylose  (cytosol)